One subsystem of bsub (cdanielmachado/carveme), a genome-scale metabolic model of Bacillus subtilis subsp. subtilis str. 168: 4 reactions and 1 gene.
The model file names no subsystems; reactions are grouped by the subsystem or pathway that their identifiers have in BiGG, VMH, KEGG or MetaCyc, so a group may be only a fragment of its pathway.

- Choline sulfate + H2O → Choline + H+ + Sulfate in the cytosol. CHOLINE-SULFATASE-RXN (EC 3.1.6.6), no gene assigned.
- Glycine betaine + H2O + O2 → N,N-Dimethylglycine + Formaldehyde + Hydrogen peroxide in the cytosol. Glycine betaine demethylase, no gene assigned.
- N,N-Dimethylglycine + H2O + Nicotinamide adenine dinucleotide ⇌ Formaldehyde + H+ + Nicotinamide adenine dinucleotide - reduced + Sarcosine in the cytosol. Dimethylglycine dehydrogenase, no gene assigned.
- Putrescine + Pyruvate → 4-Aminobutanal + L-Alanine in the cytosol. Putrescine Transaminase  pyruvate, encoded by yhxA [BSU09260].

Subsystem: Alternate Carbon and Nitrogen source, Amines and Polyamines Metabolism